LPL_RA8 (Devlin-Moyer/macaw): starch biosynthesis
Organism: Lactiplantibacillus plantarum WCFS1
3 reactions and 3 genes.

reaction | equation | compartment | EC | gene rule | PMID
ADP-glucose pyrophosphorylase;glucose-1-phosphate adenylyltransferase | ATP + alpha-D-glucopyranose 1-phosphate + H+ → ADP-alpha-D-glucose + diphosphate | system | 2.7.7.27 | lp_0021 | -
alpha-phosphoglucomutase | alpha-D-glucopyranose 1-phosphate ⇌ D-glucose-6-phosphate | system | 5.4.2.2 | lp_0764 | -
phosphoglucose isomerase;glucose-6-phosphate isomerase;Glucose-6-phosphate isomerase;glucose 6-phosphate isomerase;phosphohexose isomerase | D-glucose-6-phosphate ⇌ beta-D-fructofuranose 6-phosphate | system | 5.3.1.9 | lp_2502 | -